Biosynthesis of amino acids - Streptomyces cyaneofuscatus
KEGG pathway scye01230
Organism: Streptomyces cyaneofuscatus (Prokaryotes > Bacteria > Actinomycetota > Streptomyces)
The steps and any description are KEGG's general ones. This genome's genes are matched to them by orthology.
Class: Pathway map

This map presents a modular architecture of the biosynthesis pathways of twenty amino acids, which may be viewed as consisting of the core part and its extensions. The core part is the KEGG module for conversion of three-carbon compounds from glyceraldehyde-3P to pyruvate, together with the pathways around serine and glycine. This KEGG module is the most conserved one in the KEGG MODULE database and is found in almost all the completely sequenced genomes. The extensions are the pathways containing the reaction modules RM001, RM033, RM032, and RM002 for biosynthesis of branched-chain amino acids (left) and basic amino acids (bottom), and the pathways for biosynthesis of histidine and aromatic amino acids (top right). It is interesting to note that the so-called essential amino acids that cannot be synthesized in human and other organisms generally appear in these extensions. Furthermore, the bottom extension of basic amino acids appears to be most divergent containing multiple pathways for lysine biosynthesis and multiple gene sets for arginine biosynthesis.

## Valine/isoleucine biosynthesis, pyruvate => valine / 2-oxobutanoate => isoleucine (module M00019, complete in this genome)
Step 1: Pyruvate => (S)-2-Acetolactate. (S)-2-Acetolactate + CO2 <=> 2 Pyruvate (R00226, EC 2.2.1.6). Catalysed by acetolactate synthase I/II/III large subunit: ilvB (R2B67_00070), R2B67_00290, R2B67_08835, R2B67_24265; acetolactate synthase I/III small subunit: ilvN (R2B67_08830).
Step 2: (S)-2-Acetolactate <=> 3-Hydroxy-3-methyl-2-oxobutanoic acid (R05071, EC 1.1.1.86). Catalysed by ketol-acid reductoisomerase: ilvC (R2B67_08825).
Step 3: 3-Hydroxy-3-methyl-2-oxobutanoic acid => (R)-2,3-Dihydroxy-3-methylbutanoate. (R)-2,3-Dihydroxy-3-methylbutanoate + NADP+ <=> 3-Hydroxy-3-methyl-2-oxobutanoic acid + NADPH + H+ (R04440, EC 1.1.1.86). Catalysed by ketol-acid reductoisomerase: ilvC.
  Alternative to steps 2-3: (S)-2-Acetolactate => (R)-2,3-Dihydroxy-3-methylbutanoate. (R)-2,3-Dihydroxy-3-methylbutanoate + NADP+ <=> (S)-2-Acetolactate + NADPH + H+ (R04439, EC 1.1.1.86). Catalysed by ketol-acid reductoisomerase: ilvC.
Step 4: (R)-2,3-Dihydroxy-3-methylbutanoate => 3-Methyl-2-oxobutanoic acid. (R)-2,3-Dihydroxy-3-methylbutanoate <=> 3-Methyl-2-oxobutanoic acid + H2O (R04441, EC 4.2.1.9). Catalysed by dihydroxy-acid dehydratase: ilvD (R2B67_20455).
Step 5: 3-Methyl-2-oxobutanoic acid <=> L-Valine. L-Valine + 2-Oxoglutarate <=> 3-Methyl-2-oxobutanoic acid + L-Glutamate (R01214, EC 2.6.1.42). Catalysed by branched-chain amino acid aminotransferase: R2B67_08745, R2B67_30975.
Step 6: New starting compound: 2-Oxobutanoate => (S)-2-Aceto-2-hydroxybutanoate. Pyruvate + 2-Oxobutanoate <=> (S)-2-Aceto-2-hydroxybutanoate + CO2 (R08648, EC 2.2.1.6). Catalysed by acetolactate synthase I/II/III large subunit: ilvB, R2B67_00290, R2B67_08835, R2B67_24265; acetolactate synthase I/III small subunit: ilvN.
Step 7: (S)-2-Aceto-2-hydroxybutanoate <=> (R)-3-Hydroxy-3-methyl-2-oxopentanoate (R05069, EC 1.1.1.86). Catalysed by ketol-acid reductoisomerase: ilvC.
Step 8: (R)-3-Hydroxy-3-methyl-2-oxopentanoate => (R)-2,3-Dihydroxy-3-methylpentanoate. (R)-2,3-Dihydroxy-3-methylpentanoate + NADP+ <=> (R)-3-Hydroxy-3-methyl-2-oxopentanoate + NADPH + H+ (R05068, EC 1.1.1.86). Catalysed by ketol-acid reductoisomerase: ilvC.
Step 9: (R)-2,3-Dihydroxy-3-methylpentanoate => (S)-3-Methyl-2-oxopentanoic acid. (R)-2,3-Dihydroxy-3-methylpentanoate <=> (S)-3-Methyl-2-oxopentanoic acid + H2O (R05070, EC 4.2.1.9). Catalysed by dihydroxy-acid dehydratase: ilvD.
Step 10: (S)-3-Methyl-2-oxopentanoic acid <=> L-Isoleucine. L-Isoleucine + 2-Oxoglutarate <=> (S)-3-Methyl-2-oxopentanoic acid + L-Glutamate (R02199, EC 2.6.1.42). Catalysed by branched-chain amino acid aminotransferase: R2B67_08745, R2B67_30975.

## Lysine biosynthesis, succinyl-DAP pathway, aspartate => lysine (module M00016, complete in this genome)
Step 1: L-Aspartate => 4-Phospho-L-aspartate. ATP + L-Aspartate <=> ADP + 4-Phospho-L-aspartate (R00480, EC 2.7.2.4). Catalysed by aspartate kinase: R2B67_19550, R2B67_21125.
Step 2: 4-Phospho-L-aspartate => L-Aspartate 4-semialdehyde. L-Aspartate 4-semialdehyde + Orthophosphate + NADP+ <=> 4-Phospho-L-aspartate + NADPH + H+ (R02291, EC 1.2.1.11). Catalysed by aspartate-semialdehyde dehydrogenase: R2B67_19555, R2B67_25035.
Step 3: L-Aspartate 4-semialdehyde => (2S,4S)-4-Hydroxy-2,3,4,5-tetrahydrodipicolinate. L-Aspartate 4-semialdehyde + Pyruvate <=> (2S,4S)-4-Hydroxy-2,3,4,5-tetrahydrodipicolinate + H2O (R10147, EC 4.3.3.7). Catalysed by 4-hydroxy-tetrahydrodipicolinate synthase: dapA (R2B67_07685), dapA (R2B67_29015).
Step 4: (2S,4S)-4-Hydroxy-2,3,4,5-tetrahydrodipicolinate => 2,3,4,5-Tetrahydrodipicolinate. 2,3,4,5-Tetrahydrodipicolinate + NAD+ + H2O <=> (2S,4S)-4-Hydroxy-2,3,4,5-tetrahydrodipicolinate + NADH + H+ (R04198, EC 1.17.1.8). Catalysed by 4-hydroxy-tetrahydrodipicolinate reductase: dapB (R2B67_07710). Alternatively: 2,3,4,5-Tetrahydrodipicolinate + NADP+ + H2O <=> (2S,4S)-4-Hydroxy-2,3,4,5-tetrahydrodipicolinate + NADPH + H+ (R04199, EC 1.17.1.8). Catalysed by 4-hydroxy-tetrahydrodipicolinate reductase: dapB.
Step 5: 2,3,4,5-Tetrahydrodipicolinate => N-Succinyl-2-L-amino-6-oxoheptanedioate. Succinyl-CoA + 2,3,4,5-Tetrahydrodipicolinate + H2O <=> CoA + N-Succinyl-2-L-amino-6-oxoheptanedioate (R04365, EC 2.3.1.117). Catalysed by 2,3,4,5-tetrahydropyridine-2,6-dicarboxylate N-succinyltransferase: dapD (R2B67_29010).
Step 6: N-Succinyl-2-L-amino-6-oxoheptanedioate => N-Succinyl-LL-2,6-diaminoheptanedioate. N-Succinyl-LL-2,6-diaminoheptanedioate + 2-Oxoglutarate <=> N-Succinyl-2-L-amino-6-oxoheptanedioate + L-Glutamate (R04475, EC 2.6.1.17). Catalysed by acetylornithine/N-succinyldiaminopimelate aminotransferase: R2B67_30800; N-succinyldiaminopimelate aminotransferase: R2B67_19225.
Step 7: N-Succinyl-LL-2,6-diaminoheptanedioate => LL-2,6-Diaminoheptanedioate. N-Succinyl-LL-2,6-diaminoheptanedioate + H2O <=> Succinate + LL-2,6-Diaminoheptanedioate (R02734, EC 3.5.1.18). Catalysed by succinyl-diaminopimelate desuccinylase: dapE (R2B67_10990).
Step 8: LL-2,6-Diaminoheptanedioate <=> meso-2,6-Diaminoheptanedioate (R02735, EC 5.1.1.7). Catalysed by diaminopimelate epimerase: dapF (R2B67_07415).
Step 9: meso-2,6-Diaminoheptanedioate => L-Lysine. meso-2,6-Diaminoheptanedioate <=> L-Lysine + CO2 (R00451, EC 4.1.1.20). Catalysed by diaminopimelate decarboxylase: R2B67_02630, lysA (R2B67_09850), lysA (R2B67_32765).

## Methionine biosynthesis, aspartate => homoserine => methionine (module M00017, complete in this genome)
Step 1: L-Aspartate => 4-Phospho-L-aspartate. Reaction R00480 (R2B67_19550, R2B67_21125), as in step 1 of module M00016.
Step 2: 4-Phospho-L-aspartate => L-Aspartate 4-semialdehyde. Reaction R02291 (R2B67_19555, R2B67_25035), as in step 2 of module M00016.
Step 3: L-Aspartate 4-semialdehyde => L-Homoserine. L-Homoserine + NAD+ <=> L-Aspartate 4-semialdehyde + NADH + H+ (R01773, EC 1.1.1.3). Catalysed by homoserine dehydrogenase: R2B67_09845. Alternatively: L-Homoserine + NADP+ <=> L-Aspartate 4-semialdehyde + NADPH + H+ (R01775, EC 1.1.1.3). Catalysed by homoserine dehydrogenase: R2B67_09845.
Step 4: L-Homoserine => O-Succinyl-L-homoserine. Succinyl-CoA + L-Homoserine <=> CoA + O-Succinyl-L-homoserine (R01777, EC 2.3.1.46). Catalysed by homoserine O-acetyltransferase/O-succinyltransferase: R2B67_06445.
Step 5: O-Succinyl-L-homoserine => L-Cystathionine. O-Succinyl-L-homoserine + L-Cysteine <=> L-Cystathionine + Succinate (R03260, EC 2.5.1.48). Catalysed by cystathionine gamma-synthase: R2B67_12180.
Step 6: From the product of step 3: L-Homoserine => O-Phospho-L-homoserine. ATP + L-Homoserine <=> ADP + O-Phospho-L-homoserine (R01771, EC 2.7.1.39). Catalysed by homoserine kinase: thrB (R2B67_09835).
Step 7: O-Phospho-L-homoserine => L-Cystathionine. Reaction R13363. No gene is listed for this step.
Step 8: L-Cystathionine => L-Homocysteine. L-Cystathionine + H2O <=> L-Homocysteine + Ammonia + Pyruvate (R01286, EC 4.4.1.13). Catalysed by cysteine-S-conjugate beta-lyase: R2B67_19265.
Step 9: L-Homocysteine => L-Methionine. 5-Methyltetrahydrofolate + L-Homocysteine <=> Tetrahydrofolate + L-Methionine (R00946, EC 2.1.1.13). Catalysed by 5-methyltetrahydrofolate--homocysteine methyltransferase: metH (R2B67_30390). Alternatively: 5-Methyltetrahydropteroyltri-L-glutamate + L-Homocysteine <=> Tetrahydropteroyltri-L-glutamate + L-Methionine (R04405, EC 2.1.1.14). Catalysed by 5-methyltetrahydropteroyltriglutamate--homocysteine methyltransferase: metE (R2B67_04690).

## Histidine biosynthesis, PRPP => histidine (module M00026, complete in this genome)
Step 1: 5-Phospho-alpha-D-ribose 1-diphosphate => 1-(5-Phospho-D-ribosyl)-ATP. 1-(5-Phospho-D-ribosyl)-ATP + Diphosphate <=> ATP + 5-Phospho-alpha-D-ribose 1-diphosphate (R01071, EC 2.4.2.17). Catalysed by ATP phosphoribosyltransferase: hisG (R2B67_31470).
Step 2: 1-(5-Phospho-D-ribosyl)-ATP => Phosphoribosyl-AMP. 1-(5-Phospho-D-ribosyl)-ATP + H2O <=> Phosphoribosyl-AMP + Diphosphate (R04035, EC 3.6.1.31). Catalysed by phosphoribosyl-ATP pyrophosphohydrolase: R2B67_31465.
Step 3: Phosphoribosyl-AMP => 5-(5-Phospho-D-ribosylaminoformimino)-1-(5-phosphoribosyl)-imidazole-4-carboxamide. Phosphoribosyl-AMP + H2O <=> 5-(5-Phospho-D-ribosylaminoformimino)-1-(5-phosphoribosyl)-imidazole-4-carboxamide (R04037, EC 3.5.4.19). Catalysed by phosphoribosyl-AMP cyclohydrolase: hisI (R2B67_28320).
Step 4: 5-(5-Phospho-D-ribosylaminoformimino)-1-(5-phosphoribosyl)-imidazole-4-carboxamide <=> N-(5'-Phospho-D-1'-ribulosylformimino)-5-amino-1-(5''-phospho-D-ribosyl)-4-imidazolecarboxamide (R04640, EC 5.3.1.16). Catalysed by phosphoribosyl isomerase A: priA (R2B67_28285).
Step 5: N-(5'-Phospho-D-1'-ribulosylformimino)-5-amino-1-(5''-phospho-D-ribosyl)-4-imidazolecarboxamide => D-erythro-1-(Imidazol-4-yl)glycerol 3-phosphate. N-(5'-Phospho-D-1'-ribulosylformimino)-5-amino-1-(5''-phospho-D-ribosyl)-4-imidazolecarboxamide + L-Glutamine <=> D-erythro-1-(Imidazol-4-yl)glycerol 3-phosphate + 1-(5'-Phosphoribosyl)-5-amino-4-imidazolecarboxamide + L-Glutamate (R04558, EC 4.3.2.10). Catalysed by imidazole glycerol-phosphate synthase subunit HisF: R2B67_00105, hisF (R2B67_28295); imidazole glycerol-phosphate synthase subunit HisH: hisH (R2B67_28280).
Step 6: D-erythro-1-(Imidazol-4-yl)glycerol 3-phosphate => 3-(Imidazol-4-yl)-2-oxopropyl phosphate. D-erythro-1-(Imidazol-4-yl)glycerol 3-phosphate <=> 3-(Imidazol-4-yl)-2-oxopropyl phosphate + H2O (R03457, EC 4.2.1.19). Catalysed by imidazoleglycerol-phosphate dehydratase: hisB (R2B67_28270).
Step 7: 3-(Imidazol-4-yl)-2-oxopropyl phosphate => L-Histidinol phosphate. L-Histidinol phosphate + 2-Oxoglutarate <=> 3-(Imidazol-4-yl)-2-oxopropyl phosphate + L-Glutamate (R03243, EC 2.6.1.9). Catalysed by histidinol-phosphate aminotransferase: hisC (R2B67_17640), R2B67_28265, cobC (R2B67_29215).
Step 8: L-Histidinol phosphate => L-Histidinol. L-Histidinol phosphate + H2O <=> L-Histidinol + Orthophosphate (R03013, EC 3.1.3.15). Catalysed by histidinol-phosphatase: hisN (R2B67_10600).
Step 9: L-Histidinol => L-Histidinal. L-Histidinol + NAD+ <=> L-Histidinal + NADH + H+ (R03012, EC 1.1.1.23). Catalysed by histidinol dehydrogenase: hisD (R2B67_28260).
Step 10: L-Histidinal => L-Histidine. L-Histidinal + H2O + NAD+ <=> L-Histidine + NADH + H+ (R01163, EC 1.1.1.23). Catalysed by histidinol dehydrogenase: hisD.

## Glycolysis, core module involving three-carbon compounds (module M00002, complete in this genome)
Step 1: Glycerone phosphate <=> D-Glyceraldehyde 3-phosphate. D-Glyceraldehyde 3-phosphate <=> Glycerone phosphate (R01015, EC 5.3.1.1). Catalysed by triosephosphate isomerase (TIM): R2B67_15415, R2B67_15430, tpiA (R2B67_28855).
Step 2: D-Glyceraldehyde 3-phosphate <=> 3-Phospho-D-glyceroyl phosphate. D-Glyceraldehyde 3-phosphate + Orthophosphate + NAD+ <=> 3-Phospho-D-glyceroyl phosphate + NADH + H+ (R01061, EC 1.2.1.12). Catalysed by glyceraldehyde 3-phosphate dehydrogenase (phosphorylating): R2B67_03180, gap (R2B67_28845), gap (R2B67_30770).
Step 3: 3-Phospho-D-glyceroyl phosphate <=> 3-Phospho-D-glycerate. ATP + 3-Phospho-D-glycerate <=> ADP + 3-Phospho-D-glyceroyl phosphate (R01512, EC 2.7.2.3). Catalysed by phosphoglycerate kinase: R2B67_28850.
Step 4: 3-Phospho-D-glycerate <=> 2-Phospho-D-glycerate. 2-Phospho-D-glycerate <=> 3-Phospho-D-glycerate (R01518, EC 5.4.2.11). Catalysed by 2,3-bisphosphoglycerate-dependent phosphoglycerate mutase: R2B67_15970.
Step 5: 2-Phospho-D-glycerate <=> Phosphoenolpyruvate. 2-Phospho-D-glycerate <=> Phosphoenolpyruvate + H2O (R00658, EC 4.2.1.11). Catalysed by enolase 1/2/3: eno (R2B67_11280), eno (R2B67_22200).
Step 6: Phosphoenolpyruvate => Pyruvate. ATP + Pyruvate <=> ADP + Phosphoenolpyruvate (R00200, EC 2.7.1.40). Catalysed by pyruvate kinase: pyk (R2B67_09475), pyk (R2B67_28570).

## Ornithine biosynthesis, glutamate => ornithine (module M00028, complete in this genome)
Step 1: L-Glutamate => N-Acetyl-L-glutamate. Acetyl-CoA + L-Glutamate <=> CoA + N-Acetyl-L-glutamate (R00259, EC 2.3.1.1). Catalysed by amino-acid N-acetyltransferase: R2B67_20355; glutamate N-acetyltransferase / amino-acid N-acetyltransferase: argJ (R2B67_30790); N-acetylglutamate synthase: R2B67_11015.
Step 2: N-Acetyl-L-glutamate => N-Acetyl-L-glutamate 5-phosphate. ATP + N-Acetyl-L-glutamate <=> ADP + N-Acetyl-L-glutamate 5-phosphate (R02649, EC 2.7.2.8). Catalysed by acetylglutamate kinase: argB (R2B67_30795).
Step 3: N-Acetyl-L-glutamate 5-phosphate => N-Acetyl-L-glutamate 5-semialdehyde. N-Acetyl-L-glutamate 5-semialdehyde + Orthophosphate + NADP+ <=> N-Acetyl-L-glutamate 5-phosphate + NADPH + H+ (R03443, EC 1.2.1.38). Catalysed by N-acetyl-gamma-glutamyl-phosphate reductase: argC (R2B67_30785).
Step 4: N-Acetyl-L-glutamate 5-semialdehyde => N-Acetylornithine. N-Acetylornithine + 2-Oxoglutarate <=> N-Acetyl-L-glutamate 5-semialdehyde + L-Glutamate (R02283, EC 2.6.1.11). Catalysed by acetylornithine/N-succinyldiaminopimelate aminotransferase: R2B67_30800.
Step 5: N-Acetylornithine => L-Ornithine. N-Acetylornithine + L-Glutamate <=> L-Ornithine + N-Acetyl-L-glutamate (R02282, EC 2.3.1.35). Catalysed by glutamate N-acetyltransferase / amino-acid N-acetyltransferase: argJ.

## Pentose phosphate pathway, non-oxidative phase, fructose-6P => ribose-5P (module M00007, complete in this genome)
Step 1: D-Fructose 6-phosphate + D-Glyceraldehyde 3-phosphate <=> D-Erythrose 4-phosphate + D-Xylulose 5-phosphate (R01067, EC 2.2.1.1). Catalysed by transketolase: R2B67_03100, R2B67_03105, tkt (R2B67_25095), tkt (R2B67_28915).
Step 2: D-Erythrose 4-phosphate + D-Fructose 6-phosphate <=> Sedoheptulose 7-phosphate + D-Glyceraldehyde 3-phosphate. Sedoheptulose 7-phosphate + D-Glyceraldehyde 3-phosphate <=> D-Erythrose 4-phosphate + D-Fructose 6-phosphate (R08575, EC 2.2.1.2). Catalysed by transaldolase: tal (R2B67_15395), tal (R2B67_28910).
Step 3: Sedoheptulose 7-phosphate + D-Glyceraldehyde 3-phosphate <=> D-Ribose 5-phosphate + D-Xylulose 5-phosphate (R01641, EC 2.2.1.1). Catalysed by transketolase: R2B67_03100, R2B67_03105, tkt.
Step 4: D-Xylulose 5-phosphate <=> D-Ribulose 5-phosphate. D-Ribulose 5-phosphate <=> D-Xylulose 5-phosphate (R01529, EC 5.1.3.1). Catalysed by ribulose-phosphate 3-epimerase: rpe (R2B67_31345).
Step 5: D-Ribulose 5-phosphate <=> D-Ribose 5-phosphate. D-Ribose 5-phosphate <=> D-Ribulose 5-phosphate (R01056, EC 5.3.1.6). Catalysed by ribose 5-phosphate isomerase B: R2B67_25135.

## Serine biosynthesis, glycerate-3P => serine (module M00020, complete in this genome)
Step 1: 3-Phospho-D-glycerate <=> 3-Phosphonooxypyruvate. 3-Phospho-D-glycerate + NAD+ <=> 3-Phosphonooxypyruvate + NADH + H+ (R01513, EC 1.1.1.95). Catalysed by D-3-phosphoglycerate dehydrogenase / 2-oxoglutarate reductase: serA (R2B67_08820).
Step 2: 3-Phosphonooxypyruvate <=> O-Phospho-L-serine. O-Phospho-L-serine + 2-Oxoglutarate <=> 3-Phosphonooxypyruvate + L-Glutamate (R04173, EC 2.6.1.52). Catalysed by phosphoserine aminotransferase: serC (R2B67_14765).
Step 3: O-Phospho-L-serine => L-Serine. O-Phospho-L-serine + H2O <=> L-Serine + Orthophosphate (R00582, EC 3.1.3.3). Catalysed by phosphoserine phosphatase: serB (R2B67_29460).

## Citrate cycle, first carbon oxidation, oxaloacetate => 2-oxoglutarate (module M00010, complete in this genome)
Step 1: Oxaloacetate + Acetyl-CoA => Citrate. Citrate + CoA <=> Acetyl-CoA + H2O + Oxaloacetate (R00351, EC 2.3.3.1). Catalysed by citrate synthase: R2B67_04745, R2B67_07220, R2B67_07225, R2B67_14550, R2B67_24490.
Step 2: Citrate => Isocitrate. Citrate <=> cis-Aconitate + H2O (R01325, EC 4.2.1.3). Catalysed by aconitate hydratase: acnA (R2B67_06205). Then: Isocitrate <=> cis-Aconitate + H2O (R01900, EC 4.2.1.3). Catalysed by aconitate hydratase: acnA. Alternatively: Citrate <=> Isocitrate (R01324, EC 4.2.1.3). Catalysed by aconitate hydratase: acnA.
Step 3: Isocitrate => 2-Oxoglutarate. Isocitrate + NADP+ <=> Oxalosuccinate + NADPH + H+ (R01899, EC 1.1.1.42). Catalysed by isocitrate dehydrogenase: R2B67_04775. Then: Oxalosuccinate <=> 2-Oxoglutarate + CO2 (R00268, EC 1.1.1.42). Catalysed by isocitrate dehydrogenase: R2B67_04775. Alternatively: Isocitrate + NADP+ <=> 2-Oxoglutarate + CO2 + NADPH + H+ (R00267, EC 1.1.1.42). Catalysed by isocitrate dehydrogenase: R2B67_04775.

## Proline biosynthesis, glutamate => proline (module M00015, complete in this genome)
Step 1: L-Glutamate => L-Glutamyl 5-phosphate. ATP + L-Glutamate <=> ADP + L-Glutamyl 5-phosphate (R00239, EC 2.7.2.11). Catalysed by glutamate 5-kinase: proB (R2B67_25355).
Step 2: L-Glutamyl 5-phosphate => L-Glutamate 5-semialdehyde. L-Glutamate 5-semialdehyde + Orthophosphate + NADP+ <=> L-Glutamyl 5-phosphate + NADPH + H+ (R03313, EC 1.2.1.41). Catalysed by glutamate-5-semialdehyde dehydrogenase: R2B67_25365.
Step 3: L-Glutamate 5-semialdehyde => (S)-1-Pyrroline-5-carboxylate. L-Glutamate 5-semialdehyde <=> (S)-1-Pyrroline-5-carboxylate + H2O (R03314). Non-enzymatic.
Step 4: (S)-1-Pyrroline-5-carboxylate => L-Proline. L-Proline + NADP+ <=> (S)-1-Pyrroline-5-carboxylate + NADPH + H+ (R01251, EC 1.5.1.2). Catalysed by pyrroline-5-carboxylate reductase: proC (R2B67_20490).

## Arginine biosynthesis, ornithine => arginine (module M00844, complete in this genome)
Step 1: Carbamoyl phosphate + L-Ornithine => L-Citrulline. Carbamoyl phosphate + L-Ornithine <=> Orthophosphate + L-Citrulline (R01398, EC 2.1.3.3). Catalysed by ornithine carbamoyltransferase: R2B67_02295, argF (R2B67_06540).
Step 2: L-Citrulline + L-Aspartate => N-(L-Arginino)succinate. ATP + L-Citrulline + L-Aspartate <=> AMP + Diphosphate + N-(L-Arginino)succinate (R01954, EC 6.3.4.5). Catalysed by argininosuccinate synthase: R2B67_30825.
Step 3: N-(L-Arginino)succinate => L-Arginine + Fumarate. N-(L-Arginino)succinate <=> Fumarate + L-Arginine (R01086, EC 4.3.2.1). Catalysed by argininosuccinate lyase: argH (R2B67_30830).

## Cysteine biosynthesis, serine => cysteine (module M00021, complete in this genome)
Step 1: L-Serine => O-Acetyl-L-serine. L-Serine + Acetyl-CoA <=> O-Acetyl-L-serine + CoA (R00586, EC 2.3.1.30). Catalysed by serine O-acetyltransferase: epsC (R2B67_31540), R2B67_35760.
Step 2: O-Acetyl-L-serine + Hydrogen sulfide => L-Cysteine. O-Acetyl-L-serine + Hydrogen sulfide <=> L-Cysteine + Acetate (R00897, EC 2.5.1.47). Catalysed by cysteine synthase: cysK (R2B67_31545), R2B67_32020, R2B67_33715.

## Cysteine biosynthesis, homocysteine + serine => cysteine (module M00338, complete in this genome)
Step 1: L-Serine + L-Homocysteine => L-Cystathionine. L-Serine + L-Homocysteine <=> L-Cystathionine + H2O (R01290, EC 4.2.1.22). Catalysed by cystathionine beta-synthase: R2B67_06290, R2B67_22285.
Step 2: L-Cystathionine => L-Cysteine. L-Cystathionine + H2O <=> L-Cysteine + Ammonia + 2-Oxobutanoate (R01001, EC 4.4.1.1). Catalysed by cystathionine gamma-lyase: R2B67_17705.

## Shikimate pathway, phosphoenolpyruvate + erythrose-4P => chorismate (module M00022, partly present)
Step 1: Phosphoenolpyruvate + D-Erythrose 4-phosphate => 2-Dehydro-3-deoxy-D-arabino-heptonate 7-phosphate. Phosphoenolpyruvate + D-Erythrose 4-phosphate + H2O <=> 2-Dehydro-3-deoxy-D-arabino-heptonate 7-phosphate + Orthophosphate (R01826, EC 2.5.1.54). Catalysed by 3-deoxy-7-phosphoheptulonate synthase: R2B67_04360, R2B67_27935.
Step 2: 2-Dehydro-3-deoxy-D-arabino-heptonate 7-phosphate => 3-Dehydroquinate. 2-Dehydro-3-deoxy-D-arabino-heptonate 7-phosphate <=> 3-Dehydroquinate + Orthophosphate (R03083, EC 4.2.3.4). Catalysed by shikimate kinase / 3-dehydroquinate synthase: aroB (R2B67_31225).
Step 3: 3-Dehydroquinate => 3-Dehydroshikimate. 3-Dehydroquinate <=> 3-Dehydroshikimate + H2O (R03084, EC 4.2.1.10). Catalysed by 3-dehydroquinate dehydratase II: aroQ (R2B67_31230).
Step 4: 3-Dehydroshikimate => Shikimate. Reaction R02413. No gene is listed for this step.
Step 5: Shikimate => Shikimate 3-phosphate. ATP + Shikimate <=> ADP + Shikimate 3-phosphate (R02412, EC 2.7.1.71). Catalysed by shikimate kinase / 3-dehydroquinate synthase: aroB.
Step 6: Shikimate 3-phosphate => 5-O-(1-Carboxyvinyl)-3-phosphoshikimate. Phosphoenolpyruvate + Shikimate 3-phosphate <=> Orthophosphate + 5-O-(1-Carboxyvinyl)-3-phosphoshikimate (R03460, EC 2.5.1.19). Catalysed by 3-phosphoshikimate 1-carboxyvinyltransferase: aroA (R2B67_04385), aroA (R2B67_10580).
Step 7: 5-O-(1-Carboxyvinyl)-3-phosphoshikimate => Chorismate. 5-O-(1-Carboxyvinyl)-3-phosphoshikimate <=> Chorismate + Orthophosphate (R01714, EC 4.2.3.5). Catalysed by chorismate synthase: aroC (R2B67_31220).

## Tryptophan biosynthesis, chorismate => tryptophan (module M00023, partly present)
Step 1: Chorismate => Anthranilate. Chorismate + Ammonia <=> Anthranilate + Pyruvate + H2O (R00985, EC 4.1.3.27). Catalysed by anthranilate synthase component I: R2B67_28325. Alternatively: Chorismate + L-Glutamine <=> Anthranilate + Pyruvate + L-Glutamate (R00986, EC 4.1.3.27). Catalysed by anthranilate synthase component I: R2B67_28325.
Step 2: Anthranilate => N-(5-Phospho-D-ribosyl)anthranilate. N-(5-Phospho-D-ribosyl)anthranilate + Diphosphate <=> Anthranilate + 5-Phospho-alpha-D-ribose 1-diphosphate (R01073, EC 2.4.2.18). Catalysed by anthranilate phosphoribosyltransferase: trpD (R2B67_27810).
Step 3: N-(5-Phospho-D-ribosyl)anthranilate <=> 1-(2-Carboxyphenylamino)-1-deoxy-D-ribulose 5-phosphate (R03509, EC 5.3.1.24). Catalysed by phosphoribosyl isomerase A: priA.
Step 4: 1-(2-Carboxyphenylamino)-1-deoxy-D-ribulose 5-phosphate => Indoleglycerol phosphate. 1-(2-Carboxyphenylamino)-1-deoxy-D-ribulose 5-phosphate <=> Indoleglycerol phosphate + CO2 + H2O (R03508, EC 4.1.1.48). Catalysed by indole-3-glycerol phosphate synthase: trpC (R2B67_28345).
Step 5: Indoleglycerol phosphate => L-Tryptophan. L-Serine + Indoleglycerol phosphate <=> L-Tryptophan + D-Glyceraldehyde 3-phosphate + H2O (R02722, EC 4.2.1.20). Catalysed by tryptophan synthase alpha chain: trpA (R2B67_28360); tryptophan synthase beta chain: trpB (R2B67_28355); tryptophan synthase beta chain: R2B67_11970.

## Phenylalanine biosynthesis, chorismate => phenylpyruvate => phenylalanine (module M00024, partly present)
Step 1: Chorismate <=> Prephenate (R01715, EC 5.4.99.5). Catalysed by chorismate mutase: R2B67_28535; chorismate mutase: R2B67_12975; chorismate mutase: aroH (R2B67_29765).
Step 2: Prephenate => Phenylpyruvate. Prephenate <=> Phenylpyruvate + H2O + CO2 (R01373, EC 4.2.1.51). Catalysed by prephenate dehydratase: pheA (R2B67_17550).
Step 3: Phenylpyruvate => L-Phenylalanine. L-Phenylalanine + 2-Oxoglutarate <=> Phenylpyruvate + L-Glutamate (R00694, EC 2.6.1.1, 2.6.1.9). Catalysed by aspartate aminotransferase: R2B67_13570; histidinol-phosphate aminotransferase: hisC, R2B67_28265, cobC.

## Tyrosine biosynthesis, chorismate => HPP => tyrosine (module M00025, partly present)
Step 1: Chorismate => Prephenate. Reaction R01715 (R2B67_28535, R2B67_12975, aroH), as in step 1 of module M00024.
Step 2: Prephenate => 3-(4-Hydroxyphenyl)pyruvate. Prephenate + NAD+ <=> 3-(4-Hydroxyphenyl)pyruvate + CO2 + NADH + H+ (R01728, EC 1.3.1.12). Catalysed by prephenate dehydrogenase: R2B67_29770.
Step 3: 3-(4-Hydroxyphenyl)pyruvate => L-Tyrosine. L-Tyrosine + 2-Oxoglutarate <=> 3-(4-Hydroxyphenyl)pyruvate + L-Glutamate (R00734, EC 2.6.1.1, 2.6.1.9). Catalysed by aspartate aminotransferase: R2B67_13570; histidinol-phosphate aminotransferase: hisC, R2B67_28265, cobC.

## Formaldehyde assimilation, ribulose monophosphate pathway (module M00345, partly present)
Step 1: D-Ribulose 5-phosphate + Formaldehyde <=> D-arabino-Hex-3-ulose 6-phosphate. Reaction R05338. No gene is listed for this step.
Step 2: D-arabino-Hex-3-ulose 6-phosphate <=> D-Fructose 6-phosphate (R05339, EC 5.3.1.27). Catalysed by 6-phospho-3-hexuloisomerase: hxlB (R2B67_15445).
Step 3: D-Fructose 6-phosphate <=> D-Fructose 1,6-bisphosphate. ATP + D-Fructose 6-phosphate <=> ADP + D-Fructose 1,6-bisphosphate (R00756, EC 2.7.1.11). Catalysed by ATP-dependent phosphofructokinase / diphosphate-dependent phosphofructokinase: R2B67_09460, R2B67_32400.
Step 4: D-Fructose 1,6-bisphosphate <=> D-Glyceraldehyde 3-phosphate. D-Fructose 1,6-bisphosphate <=> Glycerone phosphate + D-Glyceraldehyde 3-phosphate (R01068, EC 4.1.2.13). Catalysed by fructose-bisphosphate aldolase, class II: R2B67_00575, fbaA (R2B67_19260).

## Isoleucine biosynthesis, pyruvate => 2-oxobutanoate (module M00535, partly present)
Step 1: Pyruvate => (R)-2-Methylmalate. Reaction R07399. No gene is listed for this step.
Step 2: (R)-2-Methylmalate => 2-Methylmaleate. (R)-2-Methylmalate <=> 2-Methylmaleate + H2O (R03896, EC 4.2.1.35). Catalysed by 3-isopropylmalate/(R)-2-methylmalate dehydratase large subunit: leuC (R2B67_08400); 3-isopropylmalate/(R)-2-methylmalate dehydratase small subunit: leuD (R2B67_08395).
Step 3: 2-Methylmaleate => D-erythro-3-Methylmalate. 2-Methylmaleate + H2O <=> D-erythro-3-Methylmalate (R03898, EC 4.2.1.35). Catalysed by 3-isopropylmalate/(R)-2-methylmalate dehydratase large subunit: leuC; 3-isopropylmalate/(R)-2-methylmalate dehydratase small subunit: leuD.
Step 4: D-erythro-3-Methylmalate => 2-Oxobutanoate. 2-Oxobutanoate + CO2 + NADH + H+ <=> D-erythro-3-Methylmalate + NAD+ (R00994, EC 1.1.1.85). Catalysed by 3-isopropylmalate dehydrogenase: R2B67_08750.

## Further reactions
  L-Threonine => 2-Oxobutanoate. L-Threonine <=> 2-Oxobutanoate + Ammonia (R00996, EC 4.3.1.19). Catalysed by threonine dehydratase: ilvA (R2B67_12140).
  L-Methionine => S-Adenosyl-L-methionine. Orthophosphate + Diphosphate + S-Adenosyl-L-methionine <=> ATP + L-Methionine + H2O (R00177, EC 2.5.1.6). Catalysed by S-adenosylmethionine synthetase: metK (R2B67_06305), metK (R2B67_31320).
  L-Arginine => L-Ornithine + Urea. L-Arginine + H2O <=> L-Ornithine + Urea (R00551, EC 3.5.3.1). Catalysed by arginase: R2B67_04285.
  O-Phospho-L-homoserine => L-Threonine. O-Phospho-L-homoserine + H2O <=> L-Threonine + Orthophosphate (R01466, EC 4.2.3.1). Catalysed by threonine synthase: thrC (R2B67_09840), R2B67_11440, thrC (R2B67_15695).
  L-Arogenate => L-Phenylalanine. L-Arogenate <=> L-Phenylalanine + H2O + CO2 (R00691, EC 4.2.1.51). Catalysed by prephenate dehydratase: pheA.
  D-Ribose 5-phosphate => 5-Phospho-alpha-D-ribose 1-diphosphate. ATP + D-Ribose 5-phosphate <=> AMP + 5-Phospho-alpha-D-ribose 1-diphosphate (R01049, EC 2.7.6.1). Catalysed by ribose-phosphate pyrophosphokinase: R2B67_21965.
  L-Aspartate 4-semialdehyde => L-2,4-Diaminobutanoate. L-Glutamate + L-Aspartate 4-semialdehyde <=> 2-Oxoglutarate + L-2,4-Diaminobutanoate (R06977, EC 2.6.1.76). Catalysed by diaminobutyrate-2-oxoglutarate transaminase: R2B67_02300, R2B67_07375, ectB (R2B67_29190), R2B67_33540.
  3-Methyl-2-oxobutanoic acid => alpha-Isopropylmalate. alpha-Isopropylmalate + CoA <=> Acetyl-CoA + 3-Methyl-2-oxobutanoic acid + H2O (R01213, EC 2.3.3.13). Catalysed by 2-isopropylmalate synthase: cimA (R2B67_08730), leuA (R2B67_25640).
  alpha-Isopropylmalate => (2R,3S)-3-Isopropylmalate. (2R,3S)-3-Isopropylmalate <=> alpha-Isopropylmalate (R10170, EC 4.2.1.33). Catalysed by 3-isopropylmalate/(R)-2-methylmalate dehydratase large subunit: leuC; 3-isopropylmalate/(R)-2-methylmalate dehydratase small subunit: leuD.
  (2R,3S)-3-Isopropylmalate => 4-Methyl-2-oxopentanoate. (2R,3S)-3-Isopropylmalate + NAD+ <=> 4-Methyl-2-oxopentanoate + CO2 + NADH + H+ (R10052, EC 1.1.1.85). Catalysed by 3-isopropylmalate dehydrogenase: R2B67_08750.
  L-Aspartate <=> Oxaloacetate. L-Aspartate + 2-Oxoglutarate <=> Oxaloacetate + L-Glutamate (R00355, EC 2.6.1.1). Catalysed by aspartate aminotransferase: R2B67_13570.
  L-Aspartate => L-Alanine. L-Aspartate <=> L-Alanine + CO2 (R00397, EC 4.1.1.12). Catalysed by aspartate 4-decarboxylase: R2B67_23845.
  L-Aspartate => L-Asparagine. ATP + L-Aspartate + L-Glutamine + H2O <=> AMP + Diphosphate + L-Asparagine + L-Glutamate (R00578, EC 6.3.5.4). Catalysed by asparagine synthase (glutamine-hydrolysing): asnB (R2B67_04355), R2B67_15665, R2B67_27320, asnB (R2B67_33995).
  L-Glutamate => L-Glutamine. ATP + L-Glutamate + Ammonia <=> ADP + Orthophosphate + L-Glutamine (R00253, EC 6.3.1.2). Catalysed by glutamine synthetase: glnA (R2B67_27270), glnII (R2B67_27485), glnA (R2B67_27555), R2B67_33325.
  L-Glutamine => L-Glutamate. 2 L-Glutamate + NADP+ <=> L-Glutamine + 2-Oxoglutarate + NADPH + H+ (R00114, EC 1.4.1.13). Catalysed by glutamate synthase (NADPH) large chain: gltB (R2B67_28415); glutamate synthase (NADPH) small chain: R2B67_28420.
  L-Threonine <=> Glycine. L-Threonine <=> Glycine + Acetaldehyde (R00751, EC 4.1.2.48). Catalysed by threonine aldolase: R2B67_33565.
  Glycine <=> L-Serine. 5,10-Methylenetetrahydrofolate + Glycine + H2O <=> Tetrahydrofolate + L-Serine (R00945, EC 2.1.2.1). Catalysed by glycine hydroxymethyltransferase: glyA (R2B67_09055), glyA (R2B67_09795).
  L-Serine => Pyruvate. L-Serine <=> Pyruvate + Ammonia (R00220, EC 4.3.1.17, 4.3.1.19). Catalysed by L-serine dehydratase: R2B67_09060; threonine dehydratase: ilvA.
  2-Oxoglutarate <=> L-Glutamate. L-Alanine + 2-Oxoglutarate <=> Pyruvate + L-Glutamate (R00258, EC 2.6.1.2). Catalysed by alanine-synthesizing transaminase: R2B67_11905, R2B67_28715.
  (S)-1-Pyrroline-5-carboxylate => L-Proline. L-Proline + NAD+ <=> (S)-1-Pyrroline-5-carboxylate + NADH + H+ (R01248, EC 1.5.1.2). Catalysed by pyrroline-5-carboxylate reductase: proC.
  O-Phospho-L-serine => L-Cysteine. O-Phospho-L-serine + Hydrogen sulfide <=> L-Cysteine + Orthophosphate (R07274, EC 2.5.1.47). Catalysed by cysteine synthase: cysK, R2B67_32020, R2B67_33715.
  L-Histidinol => L-Histidine. L-Histidinol + 2 NAD+ + H2O <=> L-Histidine + 2 NADH + 2 H+ (R01158, EC 1.1.1.23). Catalysed by histidinol dehydrogenase: hisD.
  L-Leucine <=> 4-Methyl-2-oxopentanoate. L-Leucine + 2-Oxoglutarate <=> 4-Methyl-2-oxopentanoate + L-Glutamate (R01090, EC 2.6.1.42). Catalysed by branched-chain amino acid aminotransferase: R2B67_08745, R2B67_30975.

## Modules complete in this genome
  Valine/isoleucine biosynthesis, pyruvate => valine / 2-oxobutanoate => isoleucine (M00019)
  Serine biosynthesis, glycerate-3P => serine (M00020)
  Cysteine biosynthesis, serine => cysteine (M00021)
  Histidine biosynthesis, PRPP => histidine (M00026)
  Ornithine biosynthesis, glutamate => ornithine (M00028)
  Ectoine biosynthesis, aspartate => ectoine (M00033)
  Cysteine biosynthesis, homocysteine + serine => cysteine (M00338)
  Citrate cycle, first carbon oxidation, oxaloacetate => 2-oxoglutarate (M00010)
  Glycolysis, core module involving three-carbon compounds (M00002)
  PRPP biosynthesis, ribose-5P => PRPP (M00005)
  Pentose phosphate pathway, non-oxidative phase, fructose-6P => ribose-5P (M00007)
  Proline biosynthesis, glutamate => proline (M00015)
  Lysine biosynthesis, succinyl-DAP pathway, aspartate => lysine (M00016)
  Methionine biosynthesis, aspartate => homoserine => methionine (M00017)
  Threonine biosynthesis, aspartate => homoserine => threonine (M00018)
  Isoleucine biosynthesis, threonine => 2-oxobutanoate => isoleucine (M00570)
  Leucine biosynthesis, 2-oxoisovalerate => 2-oxoisocaproate (M00432)
  Arginine biosynthesis, ornithine => arginine (M00844)
